One subsystem of AGORA2 Staphylococcus aureus M0350, a genome-scale metabolic model of Staphylococcus aureus M0350, version 2.01: 4 reactions and 3 genes.

reaction | equation | compartment | EC | gene rule | PMID
Aminobutyraldehyde Dehydrogenase | 4-Aminobutanal + H2O + NAD+ => 4-Aminobutanoate + 2 H+ + NADH | cytosol | 1.2.1.-, 1.2.1.19, 1.2.1.3 | UGU_RS16830 or UGU_RS17690 | -
4-Aminobutyraldehyde:nad[c]+ oxidoreductase | 4-Aminobutanal + H2O + NADP+ <=> 4-Aminobutanoate + 2 H+ + NADPH | cytosol | 1.2.1.3 | UGU_RS17690 or UGU_RS16830 | -
Aspartate 1-Decarboxylase | L-aspartate + H+ => beta-alanine + CO2 | cytosol | 4.1.1.11, 4.1.1.15 | 1158523.3.448.peg | -
Beta-Aminopropion Aldehyde:NAD+ Oxidoreductase | beta-Aminopropion aldehyde + H2O + NAD+ => beta-alanine + 2 H+ + NADH | cytosol | - | UGU_RS16830 or UGU_RS17690 | -

Subsystem: Beta-alanine metabolism